bin17.fa_assembly.RAST.mdl (vicru93/Community-scale-metabolic-modelling-in-AD): Valine, leucine and isoleucine biosynthesis
Organism: an organism or community that the file does not name
14 reactions and 24 genes.
The model file names no subsystems; reactions are grouped by the subsystem or pathway that their identifiers have in BiGG, VMH, KEGG or MetaCyc, so a group may be only a fragment of its pathway.

- NADP + 2,3-Dihydroxy-3-methylvalerate ⇌ NADPH + H+ + (R)-3-Hydroxy-3-methyl-2-oxopentanoate in the cytosol. (R)-2,3-Dihydroxy-3-methylpentanoate:NADP+ oxidoreductase (isomerizing) (EC 1.1.1.86), encoded by bin17.fa_assembly.RAST.CDS.849 or (bin17.fa_assembly.RAST.CDS.849_mRNA and bin17.fa_assembly.RAST.CDS.849).
- 2-Aceto-2-hydroxybutanoate ⇌ (R)-3-Hydroxy-3-methyl-2-oxopentanoate in the cytosol. (S)-2-Aceto-2-hydroxybutanoate:NADP+ oxidoreductase (isomerizing) (EC 1.1.1.86, 5.4.99.3), encoded by bin17.fa_assembly.RAST.CDS.849 or (bin17.fa_assembly.RAST.CDS.849_mRNA and bin17.fa_assembly.RAST.CDS.849).
- 3-Isopropylmalate ⇌ H2O + 2-Isopropylmaleate in the cytosol. 3-Isopropylmalate hydro-lyase (EC 4.2.1.33), encoded by bin17.fa_assembly.RAST.CDS.1413_mRNA and bin17.fa_assembly.RAST.CDS.1413 and bin17.fa_assembly.RAST.CDS.1414_mRNA and bin17.fa_assembly.RAST.CDS.1540 and bin17.fa_assembly.RAST.CDS.1414 and bin17.fa_assembly.RAST.CDS.1540_mRNA.
- 2-Isopropylmalate ⇌ H2O + 2-Isopropylmaleate in the cytosol. 2-Isopropylmalate hydro-lyase (EC 4.2.1.33), encoded by (bin17.fa_assembly.RAST.CDS.1413 and bin17.fa_assembly.RAST.CDS.1413_mRNA) or (bin17.fa_assembly.RAST.CDS.1414_mRNA and bin17.fa_assembly.RAST.CDS.1540 and bin17.fa_assembly.RAST.CDS.1414 and bin17.fa_assembly.RAST.CDS.1540_mRNA).
- NAD + 3-Isopropylmalate ⇌ NADH + H+ + 2-isopropyl-3-oxosuccinate in the cytosol. 3-Isopropylmalate:NAD+ oxidoreductase (EC 1.1.1.85), encoded by bin17.fa_assembly.RAST.CDS.1412 and bin17.fa_assembly.RAST.CDS.1412_mRNA.
- H+ + 2-isopropyl-3-oxosuccinate → CO2 + 4MOP in the cytosol. 2-Oxo-4-methyl-3-carboxypentanoate decarboxylation, no gene assigned.
- 2,3-Dihydroxy-3-methylvalerate → H2O + 3MOP in the cytosol. (R)-2,3-Dihydroxy-3-methylpentanoate hydro-lyase (EC 4.2.1.9), encoded by bin17.fa_assembly.RAST.CDS.841 and bin17.fa_assembly.RAST.CDS.1092 and bin17.fa_assembly.RAST.CDS.841_mRNA and bin17.fa_assembly.RAST.CDS.1092_mRNA.
- NADH + CO2 + 2-Oxobutyrate ⇌ NAD + D-erythro-3-Methylmalate in the cytosol. (2R,3S)-3-methylmalate:NAD+ oxidoreductase (EC 1.1.1.85), encoded by bin17.fa_assembly.RAST.CDS.1412 and bin17.fa_assembly.RAST.CDS.1412_mRNA.
- NADP + 2,3-Dihydroxy-isovalerate ⇌ NADPH + H+ + 2-Oxo-3-hydroxyisovalerate in the cytosol. (R)-2,3-Dihydroxy-3-methylbutanoate:NADP+ oxidoreductase (isomerizing) (EC 1.1.1.86), encoded by bin17.fa_assembly.RAST.CDS.849 or (bin17.fa_assembly.RAST.CDS.849_mRNA and bin17.fa_assembly.RAST.CDS.849).
- H2O + Pyruvate + Acetyl-CoA → CoA + H+ + D-Citramalate in the cytosol. rxn05109 (EC 2.3.1.182), encoded by bin17.fa_assembly.RAST.CDS.277_mRNA and bin17.fa_assembly.RAST.CDS.277.
- Pyruvate + H+ + 2-Oxobutyrate → CO2 + 2-Aceto-2-hydroxybutanoate in the cytosol. pyruvate:2-oxobutanoate acetaldehydetransferase (decarboxylating) (EC 2.2.1.6), encoded by bin17.fa_assembly.RAST.CDS.1595 and bin17.fa_assembly.RAST.CDS.847_mRNA and bin17.fa_assembly.RAST.CDS.848 and bin17.fa_assembly.RAST.CDS.847 and bin17.fa_assembly.RAST.CDS.848_mRNA and bin17.fa_assembly.RAST.CDS.1595_mRNA.
- 2 Pyruvate + H+ → CO2 + (2S)-2-hydroxy-2-methyl-3-oxobutanoate in the cytosol. pyruvate:pyruvate acetaldehydetransferase (decarboxylating) (EC 2.2.1.6, 4.1.3.18), encoded by bin17.fa_assembly.RAST.CDS.1595 and bin17.fa_assembly.RAST.CDS.847_mRNA and bin17.fa_assembly.RAST.CDS.848 and bin17.fa_assembly.RAST.CDS.847 and bin17.fa_assembly.RAST.CDS.848_mRNA and bin17.fa_assembly.RAST.CDS.1595_mRNA.
- (2R)-2,3-dihydroxy-3-methylbutanoate → H2O + 3-Methyl-2-oxobutanoate in the cytosol. (R)-2,3-Dihydroxy-3-methylbutanoate hydro-lyase (EC 4.2.1.9), encoded by bin17.fa_assembly.RAST.CDS.841 and bin17.fa_assembly.RAST.CDS.1092 and bin17.fa_assembly.RAST.CDS.841_mRNA and bin17.fa_assembly.RAST.CDS.1092_mRNA.
- H2O + Acetyl-CoA + 3-Methyl-2-oxobutanoate → CoA + H+ + 2-Isopropylmalate in the cytosol. acetyl-CoA:3-methyl-2-oxobutanoate C-acetyltransferase (thioester-hydrolysing, carboxymethyl-forming) (EC 4.1.3.12, 2.3.3.13), encoded by bin17.fa_assembly.RAST.CDS.1348 and bin17.fa_assembly.RAST.CDS.1348_mRNA.

Genes: bin17.fa_assembly.RAST.CDS.1348, bin17.fa_assembly.RAST.CDS.1348_mRNA, bin17.fa_assembly.RAST.CDS.849, bin17.fa_assembly.RAST.CDS.849_mRNA, bin17.fa_assembly.RAST.CDS.1413_mRNA, bin17.fa_assembly.RAST.CDS.1413, bin17.fa_assembly.RAST.CDS.1414_mRNA, bin17.fa_assembly.RAST.CDS.1540, bin17.fa_assembly.RAST.CDS.1414, bin17.fa_assembly.RAST.CDS.1540_mRNA, bin17.fa_assembly.RAST.CDS.1412, bin17.fa_assembly.RAST.CDS.1412_mRNA, bin17.fa_assembly.RAST.CDS.841, bin17.fa_assembly.RAST.CDS.1092, bin17.fa_assembly.RAST.CDS.841_mRNA, bin17.fa_assembly.RAST.CDS.1092_mRNA, bin17.fa_assembly.RAST.CDS.277_mRNA, bin17.fa_assembly.RAST.CDS.277, bin17.fa_assembly.RAST.CDS.1595, bin17.fa_assembly.RAST.CDS.847_mRNA, bin17.fa_assembly.RAST.CDS.848, bin17.fa_assembly.RAST.CDS.847, bin17.fa_assembly.RAST.CDS.848_mRNA, bin17.fa_assembly.RAST.CDS.1595_mRNA